two-component alkanesulfonate monooxygenase in an organism or community that the file does not name
Subsystem of bsubtilis (hollowjellyfish0405/GEM-Analysis-gapseq-AlphaGEM-Zebrafish), a genome-scale metabolic model of an organism or community that the file does not name. It holds 3 reactions and 3 genes.

- 2 H+ + NADPH + FMN => NADP + FMNH2 in the cytosol. FMNH2:NADP+ oxidoreductase (EC 1.5.1.38), encoded by sp_P39605_P39605 or sp_P94424_P94424.
- O2 + Taurine + FMNH2 => H2O + H+ + FMN + Sulfite + Aminoacetaldehyde in the cytosol. FMN-dependent monooxygenase (taurine) (EC 1.14.14.5), encoded by sp_P40402_P40402.
- O2 + FMNH2 + Isethionate => H2O + H+ + FMN + Sulfite + Glycolaldehyde in the cytosol. FMNH2-dependent monooxygenase (EC 1.14.14.5), encoded by sp_P40402_P40402.

Genes: sp_P39605_P39605, sp_P94424_P94424, sp_P40402_P40402